One subsystem of AGORA2 Yersinia pseudotuberculosis B 7194, a genome-scale metabolic model of Yersinia pseudotuberculosis B 7194, version 2.01: 25 reactions and 49 genes.

1. arabinose-5-phosphate isomerase, EC 5.3.1.13
   D-ribulose 5-phosphate(2-) <-> D-Arabinose 5-phosphate  (cytosol)
   Genes: QZ34_RS12695 or QZ34_RS05685

2. D-arabitol dehydrogenase, EC 1.1.1.11
   D-Arabitol + NAD+ <-> H+ + NADH + D-xylulose  (cytosol)
   Genes: (QZ34_RS14985 or WP_032466441.1) or (WP_032466441.1 or QZ34_RS14985)

3. xylose isomerase, EC 5.3.1.5
   aldehydo-D-xylose <-> D-xylulose  (cytosol)
   Genes: (EL213_RS01795 [WP_002210024.1] or QZ34_RS18815 or WP_002209593.1) or (QZ34_RS15210 or pgi [WP_002212085.1])

4. altronate hydrolase, EC 4.2.1.7
   D-Altronate -> 2-Dehydro-3-deoxy-D-gluconate + H2O  (cytosol)
   Genes: QZ34_RS18995 or EL213_RS02530 [WP_012104427.1]

5. 2-dehydro-3-deoxygluconokinase, EC 2.7.1.178, 2.7.1.45
   2-Dehydro-3-deoxy-D-gluconate + ATP -> 2-Dehydro-3-deoxy-D-gluconate 6-phosphate + ADP + H+  (cytosol)
   Genes: QZ34_RS00395

6. 2-deoxy-D-gluconate 3-dehydrogenase
   2-Dehydro-3-deoxy-D-gluconate + NAD+ <-> 2,5-Diketo-3-deoxy-D-gluconate + H+ + NADH  (cytosol)
   Genes: QZ34_RS00915 or WP_002230627.1 or kduD [WP_002210830.1] or QZ34_RS05690 or QZ34_RS14105

7. L-arabinose isomerase, EC 5.3.1.4
   L-arabinose <-> L-Ribulose  (cytosol)
   Genes: (araA [WP_011192463.1] or QZ34_RS00510) or (manA [WP_024062878.1] or QZ34_RS15460 or QZ34_RS00580)

8. 2-deoxy-D-gluconate 3-dehydrogenase
   2-Deoxy-D-gluconate + NAD+ <-> 3-Dehydro-2-deoxy-D-gluconate + H+ + NADH  (cytosol)
   Genes: WP_002230627.1 or kduD [WP_002210830.1] or QZ34_RS14105 or QZ34_RS05690 or QZ34_RS00915

9. D ribose aldose ketose isomerase
   D-ribose <-> D-ribulose  (cytosol)
   Genes: QZ34_RS01535

10. L-Galactono-1,4-lactone:oxygen 3-oxidoreductase
   L-Galactono-1,4-lactone + O2 <-> L-ascorbate + Hydrogen peroxide + H+  (cytosol)
   Genes: hemG [WP_002215920.1]

11. D-Gluconate:NAD+ 5-oxidoreductase
   D-gluconate + NAD+ <-> 5-Dehydro-D-gluconate + H+ + NADH  (cytosol)
   Genes: WP_071990527.1 or idnO [WP_011192664.1]

12. D-Galactono-1,4-lactone hydroxyacylhydrolase
   gamma-D-Galactonolactone + H2O <-> D-Galactonate + H+  (cytosol)
   Genes: arfB [WP_002212154.1]

13. ATP:D-galacturonate 1-phosphotransferase
   ATP + D-Galacturonate <-> ADP + D-Galacturonate 1-phosphate  (cytosol)
   Genes: WP_032466249.1

14. glucuronate isomerase (D-glucuronate), EC 5.3.1.12
   D-glucuronate <-> D-Fructuronate  (cytosol)
   Genes: WP_038823236.1 or QZ34_RS18985

15. Mannonate oxidoreductase, EC 1.1.1.57
   D-Mannonate + NAD+ <-> D-Fructuronate + H+ + NADH  (cytosol)
   Genes: WP_002224659.1 or QZ34_RS00890

16. glucuronate isomerase (D-galacturonate), EC 5.3.1.12
   D-Galacturonate <-> D-Tagaturonate  (cytosol)
   Genes: QZ34_RS18985 or WP_038823236.1

17. tagaturonate reductase, EC 1.1.1.58
   D-Altronate + NAD+ <-> H+ + NADH + D-Tagaturonate  (cytosol)
   Genes: WP_011193132.1 or QZ34_RS18990

18. lacaldehyde reductase (R-propane-1,2-diol forming), EC 1.1.1.77
   H+ + (R)-lactaldehyde + NADH <-> (R)-propane-1,2-diol + NAD+  (cytosol)
   Genes: fucO [WP_011191599.1]

19. D-mannonate hydrolyase, EC 4.2.1.8
   D-Mannonate -> 2-Dehydro-3-deoxy-D-gluconate + H2O  (cytosol)
   Genes: (uxuA [WP_011192020.1] or QZ34_RS00895) or QZ34_RS09970

20. ATP:D-ribulose-5-phosphate 1-phosphotransferase, EC 2.7.1.19
   ATP + D-ribulose 5-phosphate(2-) <-> ADP + H+ + D-Ribulose 1,5-bisphosphate  (cytosol)
   Genes: EL213_RS01180 [WP_002212300.1] or QZ34_RS08195

21. L-ribulose-5-phosphate 3-epimerase, EC 5.1.3.22, 5.-.-.-
   L-Ribulose 5-phosphate <-> L-Xylulose 5-phosphate  (cytosol)
   Genes: 1324608.3.3393_38.peg

22. L-ribulose-phosphate 4-epimerase, EC 5.1.3.4
   L-Ribulose 5-phosphate <-> D-xylulose 5-phosphate(2-)  (cytosol)
   Genes: araD [WP_002210610.1] or EL213_RS16540 [WP_002209426.1] or QZ34_RS16780 or QZ34_RS06660

23. Rhamnulokinase, EC 2.7.1.5
   ATP + L-xylulose <-> ADP + H+ + L-Xylulose 1-phosphate  (cytosol)
   Genes: WP_002209105.1 or QZ34_RS15895

24. UDP-glucose 4,6-hydro-lyase (UDP-4-dehydro-6-deoxy-D-glucose-forming)
   UDPglucose <-> H2O + UDP-4-dehydro-6-deoxy-D-glucose  (cytosol)
   Genes: QZ34_RS00895 or uxuA [WP_011192020.1]

25. UDPglucoseNAD+ oxidoreductase, EC 1.1.1.22
   H2O + 2 NAD+ + UDPglucose <-> 3 H+ + 2 NADH + UDP-D-glucuronate  (cytosol)
   Genes: QZ34_RS17650 or EL213_RS09775 [WP_002210664.1]

Subsystem: Pentose and glucuronate interconversions